One subsystem of Path2Models BMID000000141610, a genome-scale metabolic model of Yersinia pestis bv. Antiqua (strain Angola): 1 reaction and 1 gene.
The model assigns no subsystems; reactions are grouped by the KEGG pathway of their KEGG reaction, so a group may be only a fragment of its pathway. Arrows are two-way because the pipeline did not curate directions.

1. acetyl-CoA:acetoacetyl-CoA C-acetyltransferase (thioester-hydrolysing, carboxymethyl-forming), EC 2.3.3.10, 4.1.3.5
   H(+) + CoA + (3S)-3-hydroxy-3-methylglutaryl-CoA(5-) <-> acetoacetyl-CoA(4-) + H2O + acetyl-CoA(4-)  (intracellular)
   Genes: YpAngola_A2969

Subsystem: Synthesis and degradation of ketone bodies